AGORA2 Enterococcus faecium VAN 332: Citric acid cycle
Organism: Enterococcus faecium VAN 332
5 reactions and 5 genes.

reaction | equation | compartment | EC | gene rule | PMID
MDH: Malate Dehydrogenase | L-malate + NAD+ ⇌ H+ + NADH + Oxaloacetate | cytosol | 1.1.1.299, 1.1.1.37 | 1157468.3.1757_38.peg or 1157468.3.2473_38.peg | -
PPCKr: phosphoenolpyruvate carboxykinase | ATP + Oxaloacetate ⇌ ADP + CO2 + Phosphoenolpyruvate | cytosol | 4.1.1.49 | SKU_RS08415 | -
ME1: malic enzyme (NAD) | L-malate + NAD+ → CO2 + NADH + Pyruvate | cytosol | 1.1.1.38 | SKU_RS09405 | -
FRD7: fumarate reductase | Fumarate + Ubiquinol-8 → Ubiquinone-8 + Succinate | cytosol | 1.3.99.1 | - | -
SUCD1: succinate dehydrogenase | FAD + Succinate ⇌ FADH2 + Fumarate | cytosol | 1.3.5.2 | SKU_RS09210 | -

Genes: 1157468.3.1757_38.peg, 1157468.3.2473_38.peg, SKU_RS09405, SKU_RS08415, SKU_RS09210